525381.4 (emmamglass/PATHGENN): Fatty acid elongation
Organism: Streptococcus pneumoniae TCH8431/19A
7 reactions and 1 gene.
The model file names no subsystems; reactions are grouped by the subsystem or pathway that their identifiers have in BiGG, VMH, KEGG or MetaCyc, so a group may be only a fragment of its pathway.
The model names genes by KEGG entries, such as dex:HWD60_13890. These are probably homologs, not this organism's own genes.

- (S)-Hydroxyoctanoyl-CoA <-> (2E)-Octenoyl-CoA + H2O in the cytosol. Enoyl-Coa Hydratase (C8:0) (EC 4.2.1.17, 4.2.1.74), encoded by dex:HWD60_13890.
- (S)-Hydroxyhexanoyl-CoA <-> (2E)-Hexenoyl-CoA + H2O in the cytosol. Enoyl-Coa Hydratase (C6:0) (EC 4.2.1.-, 4.2.1.17, 4.2.1.74), encoded by dex:HWD60_13890.
- (S)-3-Hydroxytetradecanoyl-CoA <-> (2E)-Tetradecenoyl-CoA + H2O in the cytosol. Enoyl-Coa Hydratase (C14:0) (EC 4.2.1.17, 4.2.1.74), encoded by dex:HWD60_13890.
- (S)-3-Hydroxydodecanoyl-CoA <-> (2E)-Dodecenoyl-CoA + H2O in the cytosol. Enoyl-Coa Hydratase (C12:0) (EC 4.2.1.17, 4.2.1.74), encoded by dex:HWD60_13890.
- (S)-Hydroxydecanoyl-CoA <-> (2E)-Decenoyl-CoA + H2O in the cytosol. Enoyl-Coa Hydratase (C10:0) (EC 4.2.1.17, 4.2.1.74), encoded by dex:HWD60_13890.
- (S)-3-Hydroxyacyl-CoA <-> trans-2-Enoyl-CoA + H2O in the cytosol. (3S)-3-Hydroxyacyl-CoA hydro-lyase (EC 4.2.1.-, 4.2.1.134, 4.2.1.17), encoded by dex:HWD60_13890.
- (S)-3-Hydroxyhexadecanoyl-CoA <-> (2E)-Hexadecenoyl-CoA + H2O in the cytosol. Enoyl-Coa Hydratase (C16:0) (EC 4.2.1.17, 4.2.1.74), encoded by dex:HWD60_13890.